metaCycRxns (SysBioChalmers/RAVEN): santalene biosynthesis II
Organism: an organism or community that the file does not name
4 reactions.

1. (2E,6E)-farnesyl-diphosphate diphosphate-lyase [(S)-beta-bisabolene-forming], EC 4.2.3.55
   Farnesyldiphosphate -> beta-Bisabolene + PPi

2. (2E,6E)-farnesyl diphosphate lyase (cyclizing, (-)-beta-santalene-forming), EC 4.2.3.83
   Farnesyldiphosphate -> beta-Santalene + PPi
   Evidence: PMID 21454632

3. (2E,6E)-farnesyl diphosphate lyase (cyclizing, (+)-alpha-santalene-forming), EC 4.2.3.82
   Farnesyldiphosphate -> (+)-alpha-Santalene + PPi
   Evidence: PMID 21454632

4. (2E,6E)-farnesyl diphosphate lyase (cyclizing, (-)-exo-alpha-bergamotene-forming), EC 4.2.3.81
   Farnesyldiphosphate -> (-)-exo-alpha-bergamotene + PPi
   Evidence: PMID 16418295, 17662687